Naphthalene degradation in Staphylococcus aureus subsp aureus ED133
Subsystem of AGORA2 Staphylococcus aureus subsp aureus ED133, a genome-scale metabolic model of Staphylococcus aureus subsp aureus ED133, version 2.01. It holds 3 reactions and 1 gene.

reaction | equation | compartment | EC | gene rule | PMID
HSNOOX: salicylate,NADH:oxygen oxidoreductase | 4-Hydroxymethylsalicylate + 2 proton + Nicotinamide adenine dinucleotide - reduced + O2 => 4-Hydroxymethylcatechol + Carbon dioxide + Water + Nicotinamide adenine dinucleotide | cytosol | 1.14.13.1 | SAOV_RS12360 | -
MCREAOOX: salicylate,NADH:oxygen oxidoreductase | 2 proton + m-Cresotic acid + Nicotinamide adenine dinucleotide - reduced + O2 => 4-Methylcatechol + Carbon dioxide + Water + Nicotinamide adenine dinucleotide | cytosol | 1.14.13.1 | SAOV_RS12360 | -
SNOOX: salicylate,NADH:oxygen oxidoreductase | 3-Methylsalicylate + 2 proton + Nicotinamide adenine dinucleotide - reduced + O2 => 3-Methylcatechol + Carbon dioxide + Water + Nicotinamide adenine dinucleotide | cytosol | 1.14.13.1 | SAOV_RS12360 | -